Pyrimidine catabolism in Pseudomonas aeruginosa LESB58
Subsystem of AGORA2 Pseudomonas aeruginosa LESB58, a genome-scale metabolic model of Pseudomonas aeruginosa LESB58, version 2.01. It holds 19 reactions and 20 genes.
Reactions are grouped by the subsystem they have in other AGORA2 strains.

1. ATP:2-deoxy-5-hydroxymethylcytidine-5-diphosphate phosphotransferase (2DOHMC5DPT)
   2-Deoxy-5-hydroxymethylcytidine-5-diphosphate + ATP ⇌ 2-Deoxy-5-hydroxymethylcytidine-5-triphosphate + ADP  (cytoplasm)
   Genes: WP_003092811.1

2. Cytosine Deaminase (CSND), EC 3.5.4.1
   cytosine + Water + proton → Ammonium + uracil  (cytoplasm)
   Genes: PLES_RS02225 or WP_012613510.1

3. Dihydropyrimidinase (5, 6-Dihydrouracil) (DHPM1), EC 3.5.2.2
   5,6-dihydrouracil + Water → N-carbamoyl-beta-alaninate + proton  (cytoplasm)
   Genes: PLES_RS02245 or WP_012613512.1 or PLES_RS30370 or PLES_RS04525

4. B-Ureidopropionase (UPPN), EC 3.5.1.6
   N-carbamoyl-beta-alaninate + Water + 2 proton → beta-alanine + Carbon dioxide + Ammonium  (cytoplasm)
   Genes: PLES_RS02260

5. Dihydropyrimidinase (Dihydrothymine) (DHPM2), EC 3.5.2.2
   5,6-dihydrothymine + Water → 3-Ureidoisobutyrate + proton  (cytoplasm)
   Genes: WP_012613512.1 or PLES_RS02245 or PLES_RS04525 or PLES_RS30370

6. Beta-Ureidopropionase (D-3-Amino-Isobutanoate Forming) (BUP2)
   3-Ureidoisobutyrate + Water + 2 proton → D-3-Amino-isobutanoate + Carbon dioxide + Ammonium  (cytoplasm)
   Genes: PLES_RS02260

7. Dihydrothymin Dehydrogenase (NADP) (DURAD2), EC 1.3.1.2
   5,6-dihydrothymine + Nicotinamide adenine dinucleotide phosphate ⇌ proton + Nicotinamide adenine dinucleotide phosphate - reduced + Thymine  (cytoplasm)
   Genes: PLES_RS02235

8. Thymidine Phosphorylase (TMDPP), EC 2.4.2.2, 2.4.2.4
   hydrogenphosphate + Thymidine ⇌ 2-Deoxy-D-ribose 1-phosphate + Thymine  (cytoplasm)
   Genes: PLES_RS25205

9. dihydrouracil dehydrogenase (NADP) irreversible (DURADi)
   5,6-dihydrouracil + Nicotinamide adenine dinucleotide phosphate → proton + Nicotinamide adenine dinucleotide phosphate - reduced + uracil  (cytoplasm)
   Genes: PLES_RS02235

10. DUTP Diphosphatase (DUTPDP), EC 3.6.1.-, 3.6.1.23, 3.6.1.9
   dUTP + Water → dUMP + proton + Diphosphate  (cytoplasm)
   Genes: PLES_RS29370 or WP_003098293.1 or WP_012614242.1 or PLES_RS17405

11. 5-Nucleotidase (dUMP) (NTD1), EC 3.1.3.5, 3.1.3.89
   dUMP + Water → Deoxyuridine + hydrogenphosphate  (cytoplasm)
   Genes: WP_003106611.1 or PLES_RS07315

12. 5-Methylcytosine aminohydrolase (MCSNAH1r), EC 3.5.4.1
   5-Methylcytosine + Water + proton → Ammonium + Thymine  (cytoplasm)
   Genes: WP_012613510.1 or PLES_RS02225

13. 5-Nucleotidase (dCMP) (NTD3), EC 3.1.3.5, 3.1.3.89
   dCMP + Water → Deoxycytidine + hydrogenphosphate  (cytoplasm)
   Genes: WP_003106611.1

14. Deoxycytidine Deaminase (DCYTD), EC 3.5.4.5
   Deoxycytidine + Water + proton → Deoxyuridine + Ammonium  (cytoplasm)
   Genes: PLES_RS18275

15. 5-Nucleotidase (CMP) (NTD4), EC 3.1.3.5, 3.1.3.91
   CMP + Water → Cytidine + hydrogenphosphate  (cytoplasm)
   Genes: WP_003106611.1

16. Cytidine Deaminase (CYTD), EC 3.5.4.5
   Cytidine + Water + proton → Ammonium + Uridine  (cytoplasm)
   Genes: PLES_RS18275

17. 5-Nucleotidase (dTMP) (NTD5), EC 3.1.3.35, 3.1.3.5, 3.1.3.89
   dTMP + Water → hydrogenphosphate + Thymidine  (cytoplasm)
   Genes: WP_003106611.1

18. P1,P4-Bis(5-nucleosyl)-tetraphosphate nucleotidohydrolase (UP4GH), EC 3.6.1.17
   Water + P1,P4-Bis(5-uridyl) tetraphosphate; UppppU ⇌ 2 proton + UMP + UTP  (cytoplasm)
   Genes: PLES_RS20020 or PLES_RS03250 or PLES_RS09180

19. 5-Nucleotidase (UMP) (NTD2), EC 3.1.3.5
   Water + UMP → hydrogenphosphate + Uridine  (cytoplasm)
   Genes: WP_003106611.1